One subsystem of 2702.502 (emmamglass/bacterialvaginosis_interactions), a genome-scale metabolic model of Gardnerella vaginalis: 6 reactions and 5 genes.
The model file names no subsystems; reactions are grouped by the subsystem or pathway that their identifiers have in BiGG, VMH, KEGG or MetaCyc, so a group may be only a fragment of its pathway.
Gene identifiers with a prefix, such as lagg:B0E33_10030, appear to be sequence matches in KEGG and can belong to other species.

reaction | equation | compartment | EC | gene rule | PMID
4-Guanidinobutanamide amidohydrolase | 4-Guanidinobutanamide + H2O -> 4-Guanidinobutanoate + NH3 | cytosol | 3.5.1.4 | lagg:B0E33_10030 | -
Glutamate-5-Semialdehyde Dehydrogenase, Glyoxysome | L-Glutamyl 5-phosphate + NADPH + H+ -> L-Glutamate5-semialdehyde + NADP + Phosphate | cytosol | 1.2.1.41 | gva:HMPREF0424_1018 | -
L-Glutamate 5-semialdehyde:NAD+ oxidoreductase | L-Glutamate5-semialdehyde + H2O + NAD <-> NADH + L-Glutamate + 2 H+ | cytosol | 1.2.1.88, 1.5.1.12 | - | -
L-Ornithine Ammonia-Lyase (Cyclizing; L-Proline-Forming) | Ornithine -> L-Proline + NH3 | cytosol | 4.3.1.12 | car:cauri_1343 | -
Proline Racemase | L-Proline -> D-Proline | cytosol | 5.1.1.4 | hdi:HDIA_0807 | -
rxn05124 | gamma-L-Glutamylputrescine + H2O + O2 -> gamma-glutamyl-gamma-butyraldehyde + H2O2 + NH3 | cytosol | 1.4.3.-, 1.4.3.M3 | bac:BamMC406_5161 | -

Genes: lagg:B0E33_10030, gva:HMPREF0424_1018, hdi:HDIA_0807, car:cauri_1343, bac:BamMC406_5161

Subsystem: Arginine and proline metabolism